793 (emmaatlls/git_repository_emma): Reactions with no subsystem (part 2 of 2)
Organism: an organism or community that the file does not name
355 reactions and 22 genes.

- Iron(III) chelated carboxymycobactin T (R=8 carbon, final carbon is carboxyl group) ⇌ in the extracellular space. Iron III  chelated carboxymycobactin T  R8 carbon  final carbon is carboxyl group  exchange, no gene assigned.
- Fe2+ ⇌ in the extracellular space. Fe2+ exchange, no gene assigned.
- Iron (Fe3+) ⇌ in the extracellular space. Fe3+ exchange, no gene assigned.
- Fe(III)dicitrate ⇌ in the extracellular space. Fe(III)dicitrate exchange, no gene assigned.
- 2-3-dihydroxybenzoylserine trimer-Fe-III ⇌ in the extracellular space. 2-3-dihydroxybenzoylserine trimer-Fe-III Exchange, no gene assigned.
- Ferrypyoverdine P putida KT2440 specific ⇌ in the extracellular space. Ferrypyoverdine  P putida KT2440 specific  exchange, no gene assigned.
- Fe-enterobactin ⇌ in the extracellular space. Fe-enterobactin exchange, no gene assigned.
- Generic ferrioxamine-Fe-III ⇌ in the extracellular space. Ferroxamine exchange, no gene assigned.
- Ferroxamine minus Fe(3) ⇌ in the extracellular space. Ferroxamine minus Fe(3) exchange, no gene assigned.
- Formate ⇌ in the extracellular space. Formate exchange, no gene assigned.
- D-Fructose ⇌ in the extracellular space. D-Fructose exchange, no gene assigned.
- L-fuculose ⇌ in the extracellular space. EX_fuc_e, no gene assigned.
- Fumarate ⇌ in the extracellular space. Fumarate exchange, no gene assigned.
- Sn-Glycero-3-phosphocholine ⇌ in the extracellular space. Sn-Glycero-3-phosphocholine exchange, no gene assigned.
- Glycerophosphoglycerol ⇌ in the extracellular space. Glycerophosphoglycerol exchange, no gene assigned.
- Sn-Glycero-3-phospho-1-inositol ⇌ in the extracellular space. Sn-Glycero-3-phospho-1-inositol exchange, no gene assigned.
- Glycerophosphoserine ⇌ in the extracellular space. Glycerophosphoserine exchange, no gene assigned.
- D-Galactose ⇌ in the extracellular space. D-Galactose exchange, no gene assigned.
- D-Galactarate ⇌ in the extracellular space. D-Galactarate exchange, no gene assigned.
- D-Galactonate ⇌ in the extracellular space. D-Galactonate exchange, no gene assigned.
- Galactitol ⇌ in the extracellular space. Galactitol exchange, no gene assigned.
- D-Galacturonate ⇌ in the extracellular space. D-Galacturonate exchange, no gene assigned.
- D-Glucosamine ⇌ in the extracellular space. D-Glucosamine exchange, no gene assigned.
- D-Glucose ⇌ in the extracellular space. D-Glucose exchange, no gene assigned.
- D-Gluconate ⇌ in the extracellular space. D-Gluconate exchange, no gene assigned.
- D-Glucarate ⇌ in the extracellular space. D-Glucarate exchange, no gene assigned.
- D-Glucuronate ⇌ in the extracellular space. D-Glucuronate exchange, no gene assigned.
- L-Glutamine ⇌ in the extracellular space. L-Glutamine exchange, no gene assigned.
- L-Glutamate ⇌ in the extracellular space. L-Glutamate exchange, no gene assigned.
- Glutarate ⇌ in the extracellular space. Glutarate exchange, no gene assigned.
- Gly asn L ⇌ in the extracellular space. Gly asn L exchange, no gene assigned.
- Gly asp L ⇌ in the extracellular space. Gly asp L exchange, no gene assigned.
- Glycine ⇌ in the extracellular space. Glycine exchange, no gene assigned.
- Gly glu L ⇌ in the extracellular space. Gly glu L exchange, no gene assigned.
- Gly pro L C7H12N2O3 ⇌ in the extracellular space. Gly pro L exchange, no gene assigned.
- Glycine betaine ⇌ in the extracellular space. Glycine betaine exchange, no gene assigned.
- Glycerol 2-phosphate ⇌ in the extracellular space. Glycerol 2-phosphate exchange, no gene assigned.
- Glycerol 3-phosphate ⇌ in the extracellular space. Glycerol 3-phosphate exchange, no gene assigned.
- (R)-Glycerate ⇌ in the extracellular space. (R)-Glycerate exchange, no gene assigned.
- Glycerol ⇌ in the extracellular space. Glycerol exchange, no gene assigned.
- Glycolate ⇌ in the extracellular space. Glycolate exchange, no gene assigned.
- Glycol ⇌ in the extracellular space. Glycol exchange, no gene assigned.
- L glycinylglutamine ⇌ in the extracellular space. L glycinylglutamine exchange, no gene assigned.
- L glycinylglutamate ⇌ in the extracellular space. L glycinylglutamate exchange, no gene assigned.
- Glycylglycine ⇌ in the extracellular space. Exchange reaction for glycylglycine, no gene assigned.
- L Glycinylmethionine ⇌ in the extracellular space. L Glycinylmethionine exchange, no gene assigned.
- Glycylphenylalanine ⇌ in the extracellular space. Exchange reaction for glycylphenylalaine, no gene assigned.
- L glycinylserine ⇌ in the extracellular space. L glycinylserine exchange, no gene assigned.
- Guanosine ⇌ in the extracellular space. Guanosine exchange, no gene assigned.
- Reduced glutathione ⇌ in the extracellular space. Reduced glutathione exchange, no gene assigned.
- Guanine ⇌ in the extracellular space. Guanine exchange, no gene assigned.
- Hydrogen ⇌ in the extracellular space. H2 exchange, no gene assigned.
- Hydrogen peroxide ⇌ in the extracellular space. Hydrogen peroxide exchange, no gene assigned.
- H2O ⇌ in the extracellular space. H2O exchange, no gene assigned.
- Hydrogen sulfide ⇌ in the extracellular space. Hydrogen sulfide exchange, no gene assigned.
- H+ ⇌ in the extracellular space. H+ exchange, no gene assigned.
- Bicarbonate ⇌ in the extracellular space. EX hco3 LPAREN e RPAREN, no gene assigned.
- Hexadecanoate (n-C16:0) ⇌ in the extracellular space. Hexadecanoate (n-C16:0) exchange, no gene assigned.
- Hexadecenoate (n-C16:1) ⇌ in the extracellular space. Hexadecenoate (n-C16:1) exchange, no gene assigned.
- Hexanesulfonate ⇌ in the extracellular space. Hexanesulfonate exchange, no gene assigned.
- 3-[(3aS,4S,5R,7aS)-5-hydroxy-7a-methyl-1-oxo-octahydro-1H-indene-4-carboxylate ⇌ in the extracellular space. EX_hia_e, no gene assigned.
- L-Histidine ⇌ in the extracellular space. L-Histidine exchange, no gene assigned.
- L histidinylglycine ⇌ in the extracellular space. L histidinylglycine exchange, no gene assigned.
- L histidinylhistidine ⇌ in the extracellular space. L histidinylhistidine exchange, no gene assigned.
- L-Homoserine ⇌ in the extracellular space. L-Homoserine exchange, no gene assigned.
- Heptanoate ⇌ in the extracellular space. Heptanoate exchange, no gene assigned.
- Hexanoate (n-C6:0) ⇌ in the extracellular space. Hexanoate (n-C6:0) exchange, no gene assigned.
- Hypoxanthine ⇌ in the extracellular space. Hypoxanthine exchange, no gene assigned.
- Isocitrate ⇌ in the extracellular space. Isocitrate exchange, no gene assigned.
- L-Isoleucine ⇌ in the extracellular space. L-Isoleucine exchange, no gene assigned.
- Indole 3 acetate ⇌ in the extracellular space. EX ind3ac LPAREN e RPAREN, no gene assigned.
- Indole ⇌ in the extracellular space. Indole exchange, no gene assigned.
- Myo-Inositol ⇌ in the extracellular space. Myo-Inositol exchange, no gene assigned.
- Inosine ⇌ in the extracellular space. Inosine exchange, no gene assigned.
- Isethionic acid ⇌ in the extracellular space. Isethionic acid exchange, no gene assigned.
- Iron bound extracellular staphyloferrin A ⇌ in the extracellular space. EX_istfrnA_e, no gene assigned.
- Iron bound extracellular staphyloferrin B ⇌ in the extracellular space. EX_istfrnB_e, no gene assigned.
- Isethionate ⇌ in the extracellular space. Isethionate exchange, no gene assigned.
- Potassium ⇌ in the extracellular space. K+ exchange, no gene assigned.
- D-Lactate ⇌ in the extracellular space. D-lactate exchange, no gene assigned.
- L-Lactate ⇌ in the extracellular space. L-Lactate exchange, no gene assigned.
- Lactose ⇌ in the extracellular space. Lactose exchange, no gene assigned.
- L-Leucine ⇌ in the extracellular space. L-Leucine exchange, no gene assigned.
- Leucylleucine ⇌ in the extracellular space. Exchange reaction for leucylleucine, no gene assigned.
- Linoleic acid (all cis C18:2) n-6 ⇌ in the extracellular space. Linoleic acid (all cis C18:2) exchange, no gene assigned.
- D-Lysine ⇌ in the extracellular space. D Lysine exchange, no gene assigned.
- L-Lysine ⇌ in the extracellular space. L-Lysine exchange, no gene assigned.
- M-Xylene ⇌ in the extracellular space. EX m xyl LPAREN e RPAREN, no gene assigned.
- D-Malate ⇌ in the extracellular space. D-Malate exchange, no gene assigned.
- L-Malate ⇌ in the extracellular space. L-Malate exchange, no gene assigned.
- Maltose ⇌ in the extracellular space. Maltose exchange, no gene assigned.
- Maltoheptaose ⇌ in the extracellular space. EX malthp LPAREN e RPAREN, no gene assigned.
- Maltohexaose ⇌ in the extracellular space. Maltohexaose exchange, no gene assigned.
- Maltopentaose ⇌ in the extracellular space. Maltopentaose exchange, no gene assigned.
- Maltotriose ⇌ in the extracellular space. Maltotriose exchange, no gene assigned.
- Maltotetraose ⇌ in the extracellular space. Maltotetraose exchange, no gene assigned.
- D-Mannose ⇌ in the extracellular space. D-Mannose exchange, no gene assigned.
- D Mannuronate ⇌ in the extracellular space. D Mannuronate exchange, no gene assigned.
- Methanol ⇌ in the extracellular space. Methanol exchange, no gene assigned.
- Met L ala L C8H16N2O3S ⇌ in the extracellular space. Met L ala L exchange, no gene assigned.
- D-Methionine ⇌ in the extracellular space. D-Methionine exchange, no gene assigned.
- L-Methionine ⇌ in the extracellular space. L-Methionine exchange, no gene assigned.
- L methionine R oxide ⇌ in the extracellular space. L methionine R oxide exchange, no gene assigned.
- L Methionine S oxide ⇌ in the extracellular space. L Methionine S oxide exchange, no gene assigned.
- Magnesium ⇌ in the extracellular space. Mg exchange, no gene assigned.
- Manganese ⇌ in the extracellular space. Mn2+ exchange, no gene assigned.
- D-Mannitol 1-phosphate ⇌ in the extracellular space. D-Mannitol 1-phosphate exchange, no gene assigned.
- D-Mannitol ⇌ in the extracellular space. D-Mannitol exchange, no gene assigned.
- Molybdate ⇌ in the extracellular space. Molybdate exchange, no gene assigned.
- Methanesulfonate ⇌ in the extracellular space. Methanesulfonate exchange, no gene assigned.
- Nicotinate ⇌ in the extracellular space. Nicotinate exchange, no gene assigned.
- Ammonium ⇌ in the extracellular space. Ammonia exchange, no gene assigned.
- NMN ⇌ in the extracellular space. NMN exchange, no gene assigned.
- Nitrite ⇌ in the extracellular space. Nitrite exchange, no gene assigned.
- Nitrate ⇌ in the extracellular space. Nitrate exchange, no gene assigned.
- Nitric oxide ⇌ in the extracellular space. Nitric oxide exchange, no gene assigned.
- Nonanoate ⇌ in the extracellular space. Nonanoate exchange, no gene assigned.
- O2 ⇌ in the extracellular space. O2 exchange, no gene assigned.
- Oxaloacetate ⇌ in the extracellular space. Oxaloacetate exchange (EC 5.3.2.2), no gene assigned.
- Octadecanoate (n-C18:0) ⇌ in the extracellular space. Octadecanoate (n-C18:0) exchange, no gene assigned.
- Octadecenoate (n-C18:1) ⇌ in the extracellular space. Octadecenoate (n-C18:1) exchange, no gene assigned.
- Octanoate (n-C8:0) ⇌ in the extracellular space. Octanoate (n-C8:0) exchange, no gene assigned.
- D-Ornithine ⇌ in the extracellular space. Exchange of Ornithine, no gene assigned.
- Ornithine ⇌ in the extracellular space. Ornithine exchange, no gene assigned.
- Orotate ⇌ in the extracellular space. Orotate exchange, no gene assigned.
- Oxalate ⇌ in the extracellular space. Oxalate exchange, no gene assigned.
- P-methyltoluene ⇌ in the extracellular space. EX p xyl LPAREN e RPAREN, no gene assigned.
- Phenylacetic acid ⇌ in the extracellular space. Phenylacetic acid exchange, no gene assigned.
- Phenylethyl alcohol ⇌ in the extracellular space. Phenylethyl alcohol exchange, no gene assigned.
- Phenethylamine ⇌ in the extracellular space. Phenethylamine exchange, no gene assigned.
- Pentanesulfonate ⇌ in the extracellular space. EX pentso3 LPAREN e RPAREN, no gene assigned.
- L-Phenylalanine ⇌ in the extracellular space. L-Phenylalanine exchange, no gene assigned.
- 10 Phenyldecanoic acid ⇌ in the extracellular space. 10 Phenyldecanoic acid exchange, no gene assigned.
- 7 Phenylheptanoic acid ⇌ in the extracellular space. 7 Phenylheptanoic acid exchange, no gene assigned.
- 6 Phenylhexanoic acid ⇌ in the extracellular space. 6 Phenylhexanoic acid exchange, no gene assigned.
- Protoheme ⇌ in the extracellular space. Protoheme exchange, no gene assigned.
- 9 Phenylnonanoic acid ⇌ in the extracellular space. 9 Phenylnonanoic acid exchange, no gene assigned.
- 8 Phenyloctanoic acid ⇌ in the extracellular space. 8 Phenyloctanoic acid exchange, no gene assigned.
- 5 phenylvaleric acid ⇌ in the extracellular space. 5 phenylvaleric acid exchange, no gene assigned.
- Phosphate ⇌ in the extracellular space. Phosphate exchange, no gene assigned.
- (R)-Pantothenate ⇌ in the extracellular space. (R)-Pantothenate exchange, no gene assigned.
- Propionate (n-C3:0) ⇌ in the extracellular space. Propionate exchange, no gene assigned.
- Diphosphate ⇌ in the extracellular space. Diphosphate exchange, no gene assigned.
- 1-Propanol ⇌ in the extracellular space. Propanol exchange, no gene assigned.
- Beta 1 4 glycosidic 1 beta D mannuronic 4L guluronic acid ⇌ in the extracellular space. Beta 1 4 glycosidic  1  beta D mannuronic  4  L guluronic acid exchange, no gene assigned.
- Beta 1 4 glycosidic 2 beta D mannuronic 3L guluronic acid ⇌ in the extracellular space. Beta 1 4 glycosidic  2  beta D mannuronic  3  L guluronic acid exchange, no gene assigned.
- Beta 1 4 glycosidic 3 beta D mannuronic 2L guluronic acid ⇌ in the extracellular space. Beta 1 4 glycosidic  3  beta D mannuronic  2  L guluronic acid exchange, no gene assigned.
- Beta 1 4 glycosidic 4 beta D mannuronic 1L guluronic acid ⇌ in the extracellular space. Beta 1 4 glycosidic  4  beta D mannuronic  1  L guluronic acid exchange, no gene assigned.
- Prealginate KT2440 beta 1 4 linked copolymers of bL guluronic acid 5 units ⇌ in the extracellular space. Prealginate KT2440   beta 1 4  linked copolymers of  b L guluronic acid 5 units  exchange, no gene assigned.
- L-Proline ⇌ in the extracellular space. L-Proline exchange, no gene assigned.
- L-Prolinylglycine ⇌ in the extracellular space. L-Prolinylglycine exchange, no gene assigned.
- Pentanoate ⇌ in the extracellular space. Pentanoate exchange, no gene assigned.
- Putrescine ⇌ in the extracellular space. Putrescine exchange, no gene assigned.
- Petroselaidic acid ⇌ in the extracellular space. Petroselaidic acid exchange, no gene assigned.
- Pyridoxine ⇌ in the extracellular space. Pyridoxine exchange, no gene assigned.
- Pyoverdine P putida specific ⇌ in the extracellular space. Pyoverdine  P putida specific  exchange, no gene assigned.
- Pyruvate ⇌ in the extracellular space. Pyruvate exchange, no gene assigned.
- Quinate ⇌ in the extracellular space. Quinate exchange, no gene assigned.
- D-Ribose ⇌ in the extracellular space. D-Ribose exchange, no gene assigned.
- L-Rhamnose ⇌ in the extracellular space. L-Rhamnose exchange, no gene assigned.
- N Ribosylnicotinamide ⇌ in the extracellular space. N-Ribosylnicotinamide Exchange, no gene assigned.
- Salmochelin-S4 ⇌ in the extracellular space. Salmochelin S4 exchange, no gene assigned.
- Salmochelin-S4-Fe-III ⇌ in the extracellular space. Salmochelin S4 Fe III exchange, no gene assigned.
- D-Sorbitol ⇌ in the extracellular space. D-Sorbitol exchange, no gene assigned.
- Selenate ⇌ in the extracellular space. Selenate exchange, no gene assigned.
- L-Serine ⇌ in the extracellular space. L-Serine exchange, no gene assigned.
- Siroheme ⇌ in the extracellular space. Siroheme exchange, no gene assigned.
- Shikimate ⇌ in the extracellular space. Shikimate exchange, no gene assigned.
- Selenite ⇌ in the extracellular space. Selenite exchange, no gene assigned.
- Sulfite ⇌ in the extracellular space. Sulfite exchange, no gene assigned.
- Sulfate ⇌ in the extracellular space. Sulfate exchange, no gene assigned.
- Spermidine ⇌ in the extracellular space. Spermidine exchange, no gene assigned.
- Staphyloferrin A ⇌ in the extracellular space. EX_stfrnA_e, no gene assigned.
- Staphyloferrin B ⇌ in the extracellular space. EX_stfrnB_e, no gene assigned.
- Sucrose ⇌ in the extracellular space. Sucrose exchange, no gene assigned.
- Sulfoacetate ⇌ in the extracellular space. Sulfoacetate exchange, no gene assigned.
- Sulfoacetate ⇌ in the extracellular space. Sulfoacetate exchange, no gene assigned.
- Triacylglycerol hexadecanoate ⇌ in the extracellular space. Triacylglycerol  hexadecanoate  exchange, no gene assigned.
- Triacylglycerol octadecanoate ⇌ in the extracellular space. Triacylglycerol  octadecanoate  exchange, no gene assigned.
- Triacylglycerol nC181d9 ⇌ in the extracellular space. Triacylglycerol  nC181d9  exchange, no gene assigned.
- Triacylglycerol nC182d9d12 ⇌ in the extracellular space. Triacylglycerol  nC182d9d12  exchange, no gene assigned.
- L-tartrate ⇌ in the extracellular space. L-tartrate exchange, no gene assigned.
- Taurine ⇌ in the extracellular space. Taurine exchange, no gene assigned.
- Thiocyanate ⇌ in the extracellular space. Thiocyanate exchange, no gene assigned.
- L-Threonine ⇌ in the extracellular space. L-Threonine exchange, no gene assigned.
- Thymine ⇌ in the extracellular space. Thymine exchange, no gene assigned.
- Trimmer of D mannuronate ⇌ in the extracellular space. Trimmer of D mannuronate exchange, no gene assigned.
- 2 4 6 Trinitrotoluene ⇌ in the extracellular space. 2 4 6 Trinitrotoluene exchange, no gene assigned.
- Toluene ⇌ in the extracellular space. EX tol LPAREN e RPAREN, no gene assigned.
- Trehalose ⇌ in the extracellular space. Trehalose exchange, no gene assigned.
- L-Tryptophan ⇌ in the extracellular space. L-Tryptophan exchange, no gene assigned.
- Thiosulfate ⇌ in the extracellular space. Thiosulfate exchange, no gene assigned.
- Tetradecanoate (n-C14:0) ⇌ in the extracellular space. Tetradecanoate (n-C14:0) exchange, no gene assigned.
- Tetradecenoate (n-C14:1) ⇌ in the extracellular space. Tetradecenoate (n-C14:1) exchange, no gene assigned.
- Tyramine ⇌ in the extracellular space. Tyramine exchange, no gene assigned.
- L-Tyrosine ⇌ in the extracellular space. L-Tyrosine exchange, no gene assigned.
- Uracil ⇌ in the extracellular space. Uracil exchange, no gene assigned.
- Uridine ⇌ in the extracellular space. Uridine exchange, no gene assigned.
- Vaccenic acid ⇌ in the extracellular space. Vaccenic acid exchange, no gene assigned.
- D Valine ⇌ in the extracellular space. D Valine exchange, no gene assigned.
- L-Valine ⇌ in the extracellular space. L-Valine exchange, no gene assigned.
- Vanillate ⇌ in the extracellular space. EX vanlt LPAREN e RPAREN, no gene assigned.
- Xanthine ⇌ in the extracellular space. Xanthine exchange, no gene assigned.
- Xanthosine ⇌ in the extracellular space. Xanthosine exchange, no gene assigned.
- D-Xylose ⇌ in the extracellular space. D-Xylose exchange, no gene assigned.
- Zinc ⇌ in the extracellular space. Zinc exchange, no gene assigned.
- 3'-Phosphoadenylylselenate + Glutaredoxin (reduced) → Glutaredoxin (oxidized) + 2 H+ + Adenosine 3',5'-bisphosphate + Selenite in the cytosol. Phosphoadenylyl selenate reductase  glutaredoxin, encoded by COIDJP_00797 or (COIDJP_00797 and COIDJP_05030).
- Glutaredoxin (oxidized) + 2 Reduced glutathione → Glutaredoxin (reduced) + Oxidized glutathione in the cytosol. Glutaredoxin reductase (EC 1.8.4.2), encoded by COIDJP_00064 or COIDJP_00099 or COIDJP_05030. MetaNetX MNXR100431.